Lysine metabolism in an organism or community that the file does not name
Subsystem of test_model (AzizBenA/iABA974_SoF1_GEM), a genome-scale metabolic model of an organism or community that the file does not name. It holds 10 reactions and 10 genes.
The model file names no subsystems; reactions are grouped by the subsystem or pathway that their identifiers have in BiGG, VMH, KEGG or MetaCyc, so a group may be only a fragment of its pathway.

- L 2 Aminoadipate 6 semialdehyde + H2O + NAD+ -> L 2 Aminoadipate + 2 H+ + NADH in the cytosol. L-aminoadipate-semialdehyde dehydrogenase (NADH) (EC 1.2.1.31), encoded by AAFOLC_16305.
- 2 Oxoadipate + L-Glutamate <-> L 2 Aminoadipate + 2-Oxoglutarate in the cytosol. 2 aminoadipate transaminase (EC 2.6.1.39), no gene assigned.
- 5-Aminopentanoate + 2-Oxoglutarate <-> L-Glutamate + 5-Oxopentanoate in the cytosol. 5-aminopentanoate:2-oxoglutarate aminotransferase (EC 2.6.1.48), encoded by AAFOLC_10795.
- H2O + NAD+ + 5-Oxopentanoate <-> Glutarate + 2 H+ + NADH in the cytosol. Glutarate-semialdehyde:NAD+ oxidoreductase (EC 1.2.1.20), encoded by AAFOLC_19340.
- ATP + CoA + Glutarate -> ADP + Glutaryl-CoA mitochondria + Phosphate in the cytosol. Glutaryl-CoA synthetase (EC 6.2.1.6), encoded by AAFOLC_06710 or AAFOLC_20410.
- S-Glutaryldihydrolipoamide + CoA <-> Dihydrolipoamide + Glutaryl-CoA mitochondria in the cytosol. Glutaryl CoAdihydrolipoamide S succinyltransferase (EC 2.3.1.61), encoded by AAFOLC_06715 or AAFOLC_06725.
- FAD + Glutaryl-CoA mitochondria + H+ -> Crotonoyl-CoA + CO2 + FADH2 in the cytosol. Glutaryl-CoA dehydrogenase (citosol) (EC 1.3.8.6, 1.3.99.7), encoded by AAFOLC_16325.
- FAD + H2O + D-Lysine -> 6-Amino-2-oxohexanoate + FADH2 + Ammonium in the cytosol. D Amino acid dehydrogenase, encoded by AAFOLC_10305 or AAFOLC_13200.
- D-Lysine + Pyruvate <-> 6-Amino-2-oxohexanoate + D-Alanine in the cytosol. D Lysinepyruvate aminotransferase, no gene assigned.
- 2 Oxoadipate + H+ + Lipoamide -> S-Glutaryldihydrolipoamide + CO2 in the cytosol. 2 Oxoadipatelipoamde 2 oxidoreductase decarboxylating and acceptor succinylating (EC 1.2.4.2), encoded by AAFOLC_06725.

Genes: AAFOLC_16305, AAFOLC_10795, AAFOLC_10305, AAFOLC_13200, AAFOLC_06710, AAFOLC_20410, AAFOLC_06715, AAFOLC_06725, AAFOLC_16325, AAFOLC_19340